One subsystem of 1840518.6 (emmamglass/bacterialvaginosis_interactions), a genome-scale metabolic model of Gardnerella sp. 30-4: 5 reactions and 5 genes.
The model file names no subsystems; reactions are grouped by the subsystem or pathway that their identifiers have in BiGG, VMH, KEGG or MetaCyc, so a group may be only a fragment of its pathway.
The model names genes by KEGG entries, such as gva:HMPREF0424_0114. These are probably homologs, not this organism's own genes.

- D-fructose-1-phosphate <-> D-Glyceraldehyde + Glycerone-phosphate in the cytosol. D-Fructose 1-phosphate D-glyceraldehyde-3-phosphate-lyase (EC 4.1.2.13), encoded by gva:HMPREF0424_0114.
- D-Fructose + ATP <-> ADP + H+ + 6-O-phosphonato-beta-D-fructofuranose in the cytosol. ATP:D-fructose 6-phosphotransferase (EC 2.7.1.1, 2.7.1.4), encoded by gva:HMPREF0424_0462.
- D-Mannitol + Protein N-pros-phosphohistidine <-> 1-O-phosphonato-D-mannitol + Protein histidine in the cytosol. Protein-N(pai)-phosphohistidine:sugar N(pai)-phosphotransferase (EC 2.7.1.69), encoded by dat:HRM2_08670.
- D-Mannose1-phosphate + GTP -> PPi + GDP-mannose in the cytosol. Mannose-1-Phosphate Guanylyltransferase (EC 2.7.7.13), encoded by ful:C4N20_04100.
- D-Mannose1-phosphate <-> D-mannose-6-phosphate in the cytosol. D-Mannose 6-phosphate 1,6-phosphomutase (EC 5.4.2.8), encoded by fsl:EJO69_03760.

Subsystem: Fructose and mannose metabolism